One subsystem of AGORA2 Staphylococcus aureus M0944, a genome-scale metabolic model of Staphylococcus aureus M0944, version 2.01: 10 reactions and 8 genes.

reaction | equation | compartment | EC | gene rule | PMID
NAD Kinase | ATP + NAD+ => ADP + H+ + NADP+ | cytosol | 2.7.1.23 | U3S_RS07270 | -
NAD kinase (dTTP) | dTTP + NAD+ => dTDP + H+ + NADP+ | cytosol | 2.7.1.23 | U3S_RS07270 | -
Purine-Nucleoside Phosphorylase | phosphate + N-Ribosylnicotinamide <=> H+ + Nicotinamide + alpha-D-Ribose 1-phosphate | cytosol | 2.4.2.-, 2.4.2.1 | U3S_RS14015 or U3S_RS03290 | -
nicotinamidase | H2O + Nicotinamide => Nicotinate + Ammonium | cytosol | 3.5.1.19 | U3S_RS12960 | -
NAPRTase | H+ + Nicotinate + 5-Phospho-alpha-D-ribose 1-diphosphate => Nicotinate D-ribonucleotide + Diphosphate | cytosol | 2.4.2.11 | U3S_RS12930 | -
Nicotinate-Nucleotide Adenylyltransferase | ATP + H+ + Nicotinate D-ribonucleotide => Deamino-NAD+ + Diphosphate | cytosol | 2.7.7.1, 2.7.7.18 | 1158703.3.1444_4.peg | -
NAD synthase (nh3) | ATP + Deamino-NAD+ + Ammonium => AMP + H+ + NAD+ + Diphosphate | cytosol | 6.3.1.5, 6.3.5.1 | 1158703.3.1830.peg | -
Nicotinate-nucleotide dimethylbenzimidazole phosphoribosyltransferase | 5,6-Dimethylbenzimidazole + Nicotinate D-ribonucleotide => N1-(5-Phospho-alpha-D-ribosyl)-5,6-dimethylbenzimidazole + H+ + Nicotinate | cytosol | 2.4.2.21 | - | -
nucleotide phosphatase | H+ + Nicotinate + alpha-D-Ribose 1-phosphate <=> Nicotinate D-ribonucleoside + phosphate | cytosol | 2.4.2.1 | U3S_RS14015 or U3S_RS03290 | -
Nicotinate D-Ribonucleotide Phosphohydrolase | H2O + Nicotinate D-ribonucleotide => Nicotinate D-ribonucleoside + phosphate | cytosol | 3.1.3.-, 3.1.3.5 | U3S_RS17225 | -

Genes: U3S_RS07270, 1158703.3.1830.peg, U3S_RS12930, U3S_RS12960, 1158703.3.1444_4.peg, U3S_RS14015, U3S_RS03290, U3S_RS17225

Subsystem: NAD metabolism